KBase model GCF_000833575.1: Galactose metabolism
Organism: Corynebacterium singulare
4 reactions and 6 genes.
The model file names no subsystems; reactions are grouped by the subsystem or pathway that their identifiers have in BiGG, VMH, KEGG or MetaCyc, so a group may be only a fragment of its pathway.

- ATP + D-Tagatose 6-phosphate ⇌ ADP + H+ + D-Tagatose 1,6-biphosphate in the cytosol. ATP:D-tagatose-6-phosphate 1-phosphotransferase (EC 2.7.1.11, 2.7.1.144, 2.7.1.56), encoded by CSING_RS07885 or CSING_RS05920. KEGG R03236.
- UDP-glucose ⇌ UDP-galactose in the cytosol. UDPglucose 4-epimerase (EC 5.1.3.2), encoded by CSING_RS09595 and CSING_RS07805. KEGG R00291.
- UDP-galactose ⇌ UDP-D-galacto-1,4-furanose in the cytosol. UDP-D-galactopyranose furanomutase (EC 5.4.99.9), encoded by CSING_RS12155. KEGG R00505.
- ATP + Galactose ⇌ ADP + H+ + D-Galactose 1-phosphate in the cytosol. ATP:D-galactose 1-phosphotransferase (EC 2.7.1.6), encoded by CSING_RS09315. KEGG R01092.